Fatty acid activation in an organism or community that the file does not name
Subsystem of GintestinalisAssemblageADH (maureencarey/paradigm), a genome-scale metabolic model of an organism or community that the file does not name. It holds 8 reactions and 3 genes.
The model file names no subsystems; reactions are grouped by the subsystem or pathway that their identifiers have in BiGG, VMH, KEGG or MetaCyc, so a group may be only a fragment of its pathway.

1. Fatty acid  CoA ligase  octadecanoate (FACOAL180), EC 6.2.1.3
   ATP + Coenzyme A + Octadecanoate (n-C18:0) → AMP + Diphosphate + Stearoyl-CoA (n-C18:0CoA)  (cytosol)
   Genes: DHA2_9062-t26_1-p1
   Rhea 33618, 33615; MetaNetX MNXR99164

2. Linoleic acid:CoA ligase (AMP-forming) (FACOAL1821), EC 6.2.1.3
   ATP + Coenzyme A + Linoleic acid (all cis C18:2) n-6 → AMP + Linoleic coenzyme A + Diphosphate  (cytosol)
   Genes: DHA2_9062-t26_1-p1
   Rhea 33652, 33654; MetaNetX MNXR99175

3. Fatty-acid--CoA ligase (octanoate) (FACOAL80), EC 6.2.1.3
   ATP + Coenzyme A + Octanoate (n-C8:0) → AMP + Octanoyl-CoA (n-C8:0CoA) + Diphosphate  (cytosol)
   Genes: DHA2_9062-t26_1-p1
   Rhea 33632, 33631; MetaNetX MNXR99205

4. Fatty acid  CoA ligase  hexadecenoate (FACOAL161)
   ATP + Coenzyme A + Hexadecenoate (n-C16:1) → AMP + Hexadecenoyl-CoA (n-C16:1CoA) + Diphosphate  (cytosol)
   Genes: DHA2_21118-t26_1-p1 or DHA2_9062-t26_1-p1
   MetaNetX MNXR99156

5. Gamma-Linolenic acid:CoA ligase (AMP-forming) (FACOAL1831)
   ATP + Coenzyme A + Gamma-linolenic acid → AMP + Gamma-linolenoyl-CoA + Diphosphate  (cytosol)
   Genes: DHA2_9062-t26_1-p1
   MetaNetX MNXR99177

6. Fatty acid  CoA ligase  hexadecanoate (FACOAL160), EC 6.2.1.3
   ATP + Coenzyme A + Hexadecanoate (n-C16:0) → AMP + Palmitoyl-CoA (n-C16:0CoA) + Diphosphate  (cytosol)
   Genes: DHA2_113892-t26_1-p1 or DHA2_21118-t26_1-p1 or DHA2_9062-t26_1-p1
   Rhea 30752, 30751; KEGG R01280; MetaNetX MNXR99153

7. Fatty acid  CoA ligase  octadecenoate (FACOAL181)
   ATP + Coenzyme A + Octadecenoate (n-C18:1) → AMP + Octadecenoyl-CoA (n-C18:1CoA) + Diphosphate  (cytosol)
   Genes: DHA2_21118-t26_1-p1 or DHA2_9062-t26_1-p1
   MetaNetX MNXR99168

8. Alpha-Linolenic acid:CoA ligase (AMP-forming) (FACOAL1832), EC 6.2.1.3
   ATP + Coenzyme A + Alpha-Linolenic acid, C18:3, n-3 → AMP + Alpha-Linolenoyl-CoA + Diphosphate  (cytosol)
   Genes: DHA2_9062-t26_1-p1
   Rhea 44938, 44937; MetaNetX MNXR99178

Genes: DHA2_9062-t26_1-p1, DHA2_21118-t26_1-p1, DHA2_113892-t26_1-p1